De Novo Triacylglycerol Biosynthesis TG(8:0/i-20:0/i-20:0) (SMP0106650, PW107691)

Organism: Rattus norvegicus
Category: Metabolic

Summary:
A triglyceride (TG, triacylglycerol, TAG, or triacylglyceride) is an ester derived from glycerol and three fatty acids. Triglycerides are the main constituents of body fat in humans and other animals, as well as vegetable fat. They are also present in the blood to enable the bidirectional transference of adipose fat and blood glucose from the liver, and are a major component of human skin oils (Wikipedia). De novo biosynthesis of triglycerides is also known as the phosphatidic acid pathway, and it is mainly associated with the liver and adipose tissue. All membrane-localized enzymes are coloured dark green in the image. First, dihydroxyacetone phosphate (or glycerone phosphate) from glycolysis is used by the cytosolic enzyme glycerol-3-phosphate dehydrogenase [NAD(+)] to synthesize sn-glycerol 3-phosphate. Second, the mitochondrial outer membrane enzyme glycerol-3-phosphate acyltransferase esterifies an acyl-group to the sn-1 position of sn-glycerol 3-phosphate to form 1-acyl-sn-glycerol 3-phosphate (lysophosphatidic acid or LPA). The next three steps are localized to the endoplasmic reticulum membrane. The enzyme 1-acyl-sn-glycerol-3-phosphate acyltransferase converts LPA into phosphatidic acid (1,2-diacyl-sn-glycerol 3-phosphate) by esterifying an acyl-group to the sn-2 position of the glycerol backbone. Next, magnesium-dependent phosphatidate phosphatase catalyzes the conversion of phosphatidic acid into diacylglycerol. Last, the enzyme diacylglycerol O-acyltransferase synthesizes triacylglycerol from diacylglycerol and a fatty acyl-CoA.

Reactions:
1. NADH + Dihydroxyacetone phosphate + Hydrogen Ion => NAD + Glycerol 3-phosphate; catalyst: Glycerol-3-phosphate dehydrogenase [NAD(+)], cytoplasmic (Gpd1l)
2. Octanoyl-CoA + Glycerol 3-phosphate => Coenzyme A + LPA(8:0/0:0); catalyst: Glycerol-3-phosphate acyltransferase 2, mitochondrial (Gpat2)
3. Transport: LPA(8:0/0:0) [Mitochondrial Outer Membrane] => LPA(8:0/0:0) [Endoplasmic Reticulum Membrane]
4. LPA(8:0/0:0) + Isoeicosanoyl-CoA => Coenzyme A + PA(8:0/i-20:0); catalyst: 1-acylglycerol-3-phosphate O-acyltransferase 1
5. PA(8:0/i-20:0) + Water => DG(8:0/i-20:0/0:0) + Phosphate; catalyst: Lipin 2
6. DG(8:0/i-20:0/0:0) + Isoeicosanoyl-CoA => Coenzyme A + TG(8:0/i-20:0/i-20:0); catalyst: Diacylglycerol O-acyltransferase (Dgat1)

Linked pathways:
Glycolysis via Dihydroxyacetone phosphate

Proteins:
Glycerol-3-phosphate dehydrogenase [NAD(+)] (Gpd1l, D3ZAP9); Glycerol-3-phosphate acyltransferase 2, mitochondrial (Gpat2, D3ZI76); 1-acylglycerol-3-phosphate O-acyltransferase 1; Lipin 2; Diacylglycerol O-acyltransferase 1 (Dgat1, Q9ERM3)

Metabolites:
Coenzyme A; DG(8:0/i-20:0/0:0); Dihydroxyacetone phosphate; Glycerol 3-phosphate; Hydrogen Ion; Isoeicosanoyl-CoA; LPA(8:0/0:0); NAD; NADH; Octanoyl-CoA; PA(8:0/i-20:0); Phosphate; TG(8:0/i-20:0/i-20:0); Water